agita_genomic (mishakula-group/Dechloromonas_agitata_GSM): inosine 5'-phosphate degradation
Organism: an organism or community that the file does not name
26 reactions and 4 genes.

1. Adenosine 5'-monophosphate phosphohydrolase (NTD7), EC 3.1.3.5
   H2O-c0 + AMP-c0 → Phosphate-c0 + Adenosine-c0  (cytosol)
   Genes: NZ_KI912532_1_2383182_2383916

2. Adenosine:phosphate alpha-D-ribosyltransferase (PUNP1), EC 2.4.2.1
   Phosphate-c0 + Adenosine-c0 ⇌ Adenine-c0 + Ribose 1-phosphate-c0  (cytosol)
   Genes: NZ_KI912532_1_2317037_2317753

3. Deoxyadenosine:orthophosphate ribosyltransferase (PUNP2), EC 2.4.2.1
   Phosphate-c0 + Deoxyadenosine-c0 ⇌ Adenine-c0 + deoxyribose-1-phosphate-c0  (cytosol)
   Genes: NZ_KI912532_1_2317037_2317753

4. Deoxyguanosine:orthophosphate ribosyltransferase (PUNP4), EC 2.4.2.1
   Phosphate-c0 + Deoxyguanosine-c0 ⇌ Guanine-c0 + deoxyribose-1-phosphate-c0  (cytosol)
   Genes: NZ_KI912532_1_2083391_2083699 or NZ_KI912532_1_2317037_2317753

5. deoxyuridine:orthophosphate 2-deoxy-D-ribosyltransferase (DURIPP), EC 2.4.2.1
   Phosphate-c0 + Deoxyuridine-c0 ⇌ Uracil-c0 + deoxyribose-1-phosphate-c0  (cytosol)
   Genes: NZ_KI912532_1_2083391_2083699 or NZ_KI912532_1_2317037_2317753

6. Deoxyinosine:orthophosphate ribosyltransferase (PUNP6), EC 2.4.2.1
   Phosphate-c0 + Deoxyinosine-c0 ⇌ HYXN-c0 + deoxyribose-1-phosphate-c0  (cytosol)
   Genes: NZ_KI912532_1_2083391_2083699 or NZ_KI912532_1_2317037_2317753

7. inosine:phosphate alpha-D-ribosyltransferase (PUNP5), EC 2.4.2.1
   Phosphate-c0 + Inosine-c0 ⇌ Ribose 1-phosphate-c0 + HYXN-c0  (cytosol)
   Genes: NZ_KI912532_1_2317037_2317753

8. guanosine:phosphate alpha-D-ribosyltransferase (PUNP3), EC 2.4.2.1
   Phosphate-c0 + Guanosine-c0 ⇌ Ribose 1-phosphate-c0 + Guanine-c0  (cytosol)
   Genes: NZ_KI912532_1_2317037_2317753

9. purine-nucleoside:phosphate ribosyltransferase (PUNP8), EC 2.4.2.1
   Phosphate-c0 + Nebularine-c0 ⇌ Ribose 1-phosphate-c0 + Purine-c0  (cytosol)
   Genes: NZ_KI912532_1_2317037_2317753

10. N-Ribosylnicotinamide:orthophosphate ribosyltransferase (PNP), EC 2.4.2.1
   Phosphate-c0 + N-Ribosylnicotinamide-c0 → H+-c0 + Ribose 1-phosphate-c0 + Nicotinamide-c0  (cytosol)
   Genes: NZ_KI912532_1_2317037_2317753

11. IMP:NAD+ oxidoreductase (IMPD), EC 1.1.1.205, 1.2.1.14
   H2O-c0 + NAD-c0 + IMP-c0 ⇌ H+-c0 + NADH-c0 + XMP-c0  (cytosol)
   Genes: NZ_KI912532_1_2762509_2761061

12. 6-thioinosine 5'-monophosphate:NAD+ oxidoreductase (6TINS5MPOR), EC 1.1.1.205, 1.2.1.14
   H2O-c0 + NAD-c0 + 6-Thioinosine 5'-monophosphate-c0 ⇌ H+-c0 + NADH-c0 + 6-Thioxanthine 5'-monophosphate-c0  (cytosol)
   Genes: NZ_KI912532_1_2762509_2761061

13. Xanthosine 5'-phosphate phosphohydrolase (NTD10), EC 3.1.3.5
   H2O-c0 + XMP-c0 → Phosphate-c0 + Xanthosine-c0  (cytosol)
   Genes: NZ_KI912532_1_2383182_2383916

14. Nicotinate D-ribonucleoside:orthophosphate ribosyltransferase (NP1), EC 2.4.2.1
   Phosphate-c0 + Nicotinate D-ribonucleoside-c0 → H+-c0 + Ribose 1-phosphate-c0 + Niacin-c0  (cytosol)
   Genes: NZ_KI912532_1_2317037_2317753

15. Xanthosine:orthophosphate ribosyltransferase (PUNP7), EC 2.4.2.1
   Phosphate-c0 + Xanthosine-c0 → Ribose 1-phosphate-c0 + XAN-c0  (cytosol)
   Genes: NZ_KI912532_1_2317037_2317753

16. Cytidine-5'-monophosphate phosphohydrolase (NTD4), EC 3.1.3.5
   H2O-c0 + CMP-c0 → Phosphate-c0 + Cytidine-c0  (cytosol)
   Genes: NZ_KI912532_1_2383182_2383916

17. Uridine 5'-monophosphate phosphohydrolase (NTD2), EC 3.1.3.5
   H2O-c0 + UMP-c0 → Phosphate-c0 + Uridine-c0  (cytosol)
   Genes: NZ_KI912532_1_2383182_2383916

18. Inosine 5'-monophosphate phosphohydrolase (NTD11), EC 3.1.3.5
   H2O-c0 + IMP-c0 → Phosphate-c0 + Inosine-c0  (cytosol)
   Genes: NZ_KI912532_1_2383182_2383916

19. Guanosine 5'-monophosphate phosphohydrolase (GMP5N), EC 3.1.3.5
   H2O-c0 + GMP-c0 → Phosphate-c0 + Guanosine-c0  (cytosol)
   Genes: NZ_KI912532_1_2383182_2383916

20. Thymidylate 5'-phosphohydrolase (NTD5), EC 3.1.3.5
   H2O-c0 + dTMP-c0 → Phosphate-c0 + Thymidine-c0  (cytosol)
   Genes: NZ_KI912532_1_2383182_2383916

21. 2'-Deoxyguanosine 5'-monophosphate phosphohydrolase (NTD8), EC 3.1.3.5
   H2O-c0 + dGMP-c0 → Phosphate-c0 + Deoxyguanosine-c0  (cytosol)
   Genes: NZ_KI912532_1_2383182_2383916

22. 2'-Deoxyadenosine 5'-monophosphate phosphohydrolase (NTD6), EC 3.1.3.5
   H2O-c0 + dAMP-c0 → Phosphate-c0 + Deoxyadenosine-c0  (cytosol)
   Genes: NZ_KI912532_1_2383182_2383916

23. 2'-Deoxyuridine 5'-monophosphate phosphohydrolase (NTD1), EC 3.1.3.5
   H2O-c0 + dUMP-c0 → Phosphate-c0 + Deoxyuridine-c0  (cytosol)
   Genes: NZ_KI912532_1_2383182_2383916

24. Nicotinamide ribonucleotide phosphohydrolase (NMNHYD), EC 3.1.3.5
   H2O-c0 + Nicotinamide ribonucleotide-c0 → Phosphate-c0 + N-Ribosylnicotinamide-c0  (cytosol)
   Genes: NZ_KI912532_1_2383182_2383916

25. Nicotinate D-ribonucleotide phosphohydrolase (NT5C), EC 3.1.3.5
   H2O-c0 + Nicotinate ribonucleotide-c0 → Phosphate-c0 + Nicotinate D-ribonucleoside-c0  (cytosol)
   Genes: NZ_KI912532_1_2383182_2383916

26. 5'-nucleotidase (dIMP) (rxn09010_c0), EC 3.1.3.5
   H2O-c0 + dIMP-c0 → Phosphate-c0 + Deoxyinosine-c0  (cytosol)
   Genes: NZ_KI912532_1_2383182_2383916